# Tyrosine metabolism - Escherichia coli O17:K52:H18 UMN026 (ExPEC)
KEGG pathway eum00350
Organism: Escherichia coli O17:K52:H18 UMN026 (ExPEC) (Prokaryotes > Bacteria > Enterobacteria > Escherichia)
Genes are placed on KEGG's reference pathway by orthology. The organism may not use every step.
Class: Metabolism > Amino acid metabolism

Homoprotocatechuate degradation, homoprotocatechuate => 2-oxohept-3-enedioate (module M00533, complete in this genome)
1) 3,4-Dihydroxyphenylacetate <=> 2-Hydroxy-5-carboxymethylmuconate semialdehyde. 3,4-Dihydroxyphenylacetate + Oxygen <=> 2-Hydroxy-5-carboxymethylmuconate semialdehyde (R03303, EC 1.13.11.15). Catalysed by 3,4-dihydroxyphenylacetate 2,3-dioxygenase: hpaD (ECUMN_4973).
2) 2-Hydroxy-5-carboxymethylmuconate semialdehyde <=> 5-Carboxymethyl-2-hydroxymuconate. 2-Hydroxy-5-carboxymethylmuconate semialdehyde + NAD+ + H2O <=> 5-Carboxymethyl-2-hydroxymuconate + NADH + H+ (R04418, EC 1.2.1.60). Catalysed by 5-carboxymethyl-2-hydroxymuconic-semialdehyde dehydrogenase: hpaE (ECUMN_4974).
3) 5-Carboxymethyl-2-hydroxymuconate <=> 5-Carboxy-2-oxohept-3-enedioate (R04379, EC 5.3.3.10). Catalysed by 5-carboxymethyl-2-hydroxymuconate isomerase: hpaF (ECUMN_4972).
4) 5-Carboxy-2-oxohept-3-enedioate => 2-Hydroxyhepta-2,4-dienedioate. 5-Carboxy-2-oxohept-3-enedioate <=> 2-Hydroxyhepta-2,4-dienedioate + CO2 (R04380, EC 4.1.1.68). Catalysed by 5-oxopent-3-ene-1,2,5-tricarboxylate decarboxylase / 2-hydroxyhepta-2,4-diene-1,7-dioate isomerase: hpaG (ECUMN_4975).
5) 2-Hydroxyhepta-2,4-dienedioate <=> 2-Oxohept-3-enedioate. 2-Oxohept-3-enedioate <=> 2-Hydroxyhepta-2,4-dienedioate (R04134, EC 5.3.3.-). Catalysed by 5-oxopent-3-ene-1,2,5-tricarboxylate decarboxylase / 2-hydroxyhepta-2,4-diene-1,7-dioate isomerase: hpaG.

Further reactions
- L-Tyrosine <=> 3-(4-Hydroxyphenyl)pyruvate. L-Tyrosine + 2-Oxoglutarate <=> 3-(4-Hydroxyphenyl)pyruvate + L-Glutamate (R00734, EC 2.6.1.1, 2.6.1.57, 2.6.1.9). Catalysed by aspartate aminotransferase: aspC (ECUMN_1122); histidinol-phosphate aminotransferase: hisC (ECUMN_2363); aromatic-amino-acid transaminase: tyrB (ECUMN_4588).
- 4-Hydroxyphenylacetate => 3,4-Dihydroxyphenylacetate. 4-Hydroxyphenylacetate + Oxygen + NADH + H+ <=> 3,4-Dihydroxyphenylacetate + NAD+ + H2O (R02698, EC 1.14.14.9). Catalysed by 4-hydroxyphenylacetate 3-monooxygenase: hpaB (ECUMN_4966); flavin reductase (NADH): hpaC (ECUMN_4965).
- 2-Hydroxyhepta-2,4-dienedioate => 2,4-Dihydroxyhept-2-enedioate. 2-Hydroxyhepta-2,4-dienedioate + H2O <=> 2,4-Dihydroxyhept-2-enedioate (R06897, EC 4.2.1.-). Catalysed by 2-oxo-hept-3-ene-1,7-dioate hydratase: hpaH (ECUMN_4971).
- 2,4-Dihydroxyhept-2-enedioate => Succinate semialdehyde. Succinate semialdehyde + Pyruvate <=> 2,4-Dihydroxyhept-2-enedioate (R01647, EC 4.1.2.52). Catalysed by 4-hydroxy-2-oxoheptanedioate aldolase: hpaI (ECUMN_4969).
- Succinate semialdehyde => Succinate. Succinate semialdehyde + NAD+ + H2O <=> Succinate + NADH + H+ (R00713, EC 1.2.1.16). Catalysed by succinate-semialdehyde dehydrogenase / glutarate-semialdehyde dehydrogenase: gabD (ECUMN_2985).
- Succinate semialdehyde => Succinate. Succinate semialdehyde + NADP+ + H2O <=> Succinate + NADPH + H+ (R00714, EC 1.2.1.16, 1.2.1.79). Catalysed by succinate-semialdehyde dehydrogenase / glutarate-semialdehyde dehydrogenase: gabD.
- 2-Oxohept-3-enedioate => 2,4-Dihydroxyhept-2-enedioate. 2-Oxohept-3-enedioate + H2O <=> 2,4-Dihydroxyhept-2-enedioate (R04132, EC 4.2.1.-). Catalysed by 2-oxo-hept-3-ene-1,7-dioate hydratase: hpaH.
- 3-Hydroxyphenylacetate => 3,4-Dihydroxyphenylacetate. 3-Hydroxyphenylacetate + Oxygen + NADH + H+ <=> 3,4-Dihydroxyphenylacetate + NAD+ + H2O (R03299, EC 1.14.14.9). Catalysed by 4-hydroxyphenylacetate 3-monooxygenase: hpaB; flavin reductase (NADH): hpaC.
- (R)-3-(4-Hydroxyphenyl)lactate <=> 3-(4-Hydroxyphenyl)pyruvate. (R)-3-(4-Hydroxyphenyl)lactate + NAD+ <=> 3-(4-Hydroxyphenyl)pyruvate + NADH + H+ (R03337, EC 1.1.1.237). Catalysed by hydroxycarboxylate dehydrogenase B: ybiC (ECUMN_0945).
- (R)-3-(4-Hydroxyphenyl)lactate <=> 3-(4-Hydroxyphenyl)pyruvate. (R)-3-(4-Hydroxyphenyl)lactate + NADP+ <=> 3-(4-Hydroxyphenyl)pyruvate + NADPH + H+ (R03339, EC 1.1.1.237). Catalysed by hydroxycarboxylate dehydrogenase B: ybiC.
- 3,4-Dihydroxyphenylethyleneglycol <=> 3,4-Dihydroxymandelaldehyde. 3,4-Dihydroxyphenylethyleneglycol + NAD+ <=> 3,4-Dihydroxymandelaldehyde + NADH + H+ (R04880, EC 1.1.1.1). Catalysed by S-(hydroxymethyl)glutathione dehydrogenase / alcohol dehydrogenase: frmA (ECUMN_0399); acetaldehyde dehydrogenase / alcohol dehydrogenase: adhE (ECUMN_1538); alcohol dehydrogenase, propanol-preferring: adhP (ECUMN_1733); alcohol dehydrogenase: yiaY (ECUMN_4104).

Modules complete in this genome
- Homoprotocatechuate degradation, homoprotocatechuate => 2-oxohept-3-enedioate (M00533)
